A KEGG organism pathway
Organism: Bacillus sp. ABP14 (Prokaryotes > Bacteria > Bacilli > Bacillus)
Projected from a reference pathway through KEGG orthologs, so not all of it need apply to this organism.
Only part of this genome's gene assignments is listed here.

## Reactions
* D-Glucose 1-phosphate <=> UDP-glucose. UTP + D-Glucose 1-phosphate <=> Diphosphate + UDP-glucose (R00289, EC 2.7.7.9). Catalysed by UTP--glucose-1-phosphate uridylyltransferase: BGI23_23910.

This pathway is O-Antigen nucleotide sugar biosynthesis - Bacillus sp. ABP14.
KEGG pathway baap00541
Class: Metabolism > Glycan biosynthesis and metabolism
